Lactobacillus senioris DSM 24302 = JCM 17472 (Tjmoutinho/Lactobacillus): Reactions with no subsystem (part 1 of 2)
Organism: Lentilactobacillus senioris DSM 24302 = JCM 17472
230 reactions and 230 genes.

reaction | equation | compartment | EC | gene rule | PMID
isohexadecanoyl-lipoteichoic acid synthesis (n=24), linked, unsubstituted | 24 CDPglycerol + Diglucosyl-1,2 diisohexadecanoylglycerol <=> 24 CMP + 24 H+ + Isohexadecanoyllipoteichoic acid (n=24), linked, unsubstituted | cytosol | 2.7.8.12 | 1423802_._3_._peg_._1292 or 1423802_._3_._peg_._1293 or 1423802_._3_._peg_._556 or 1423802_._3_._peg_._557 | -
DNA replication | => DNA replication | cytosol | - | (1423802_._3_._peg_._1846 or 1423802_._3_._peg_._1847) and (1423802_._3_._peg_._321 or 1423802_._3_._peg_._979) and (1423802_._3_._peg_._587 or 1423802_._3_._peg_._588 or 1423802_._3_._peg_._589) and (1423802_._3_._peg_._631 or 1423802_._3_._peg_._632) and (1423802_._3_._peg_._682 or 1423802_._3_._peg_._683) and (1423802_._3_._peg_._725 or 1423802_._3_._peg_._726 or 1423802_._3_._peg_._727 or 1423802_._3_._peg_._728) and (1423802_._3_._peg_._966 or 1423802_._3_._peg_._967) and (1423802_._3_._peg_._969 or 1423802_._3_._peg_._970) and (1423802_._3_._peg_._973 or 1423802_._3_._peg_._974 or 1423802_._3_._peg_._975) and (1423802_._3_._peg_._976 or 1423802_._3_._peg_._977) and 1423802_._3_._peg_._1462 and 1423802_._3_._peg_._467 and 1423802_._3_._peg_._474 and 1423802_._3_._peg_._599 and 1423802_._3_._peg_._612 and 1423802_._3_._peg_._684 and 1423802_._3_._peg_._701 and 1423802_._3_._peg_._812 | -
GramPositiveBiomass auto biomass | 41.2914 ATP + 0.00793966 NAD + 0.00793966 NADP + 0.00793966 CoA + 0.00793966 FAD + 0.00793966 Pyridoxal phosphate + 0.00793966 S-Adenosyl-L-methionine + 0.261005 L-Glutamate + 0.00793966 Heme + 0.00793966 Mn2+ + 0.409331 Glycine + 0.00793966 Zn2+ + 0.267561 L-Alanine + 0.0424026 GTP + 0.323695 L-Lysine + 0.148326 L-Aspartate + 0.00793966 GSH + 0.00793966 Sulfate + 0.193398 L-Arginine + 0.0261242 CTP + 0.261005 L-Glutamine + 0.216753 L-Serine + 0.00793966 TPP + 0.00793966 Cu2+ + 0.113498 L-Methionine + 0.0282247 UTP + 0.00793966 Ca2+ + 0.0544956 L-Tryptophan + 0.176189 L-Phenylalanine + 41.257 H+ + 0.11104 L-Tyrosine + 0.056954 L-Cysteine + 0.00793966 Tetrahydrofolate + 0.00793966 Cl- + 0.34746 L-Leucine + 0.0163005 dATP + 0.00793966 Putrescine + 0.0819482 L-Histidine + 0.161028 L-Proline + 0.148326 L-Asparagine + 0.00793966 Co2+ + 0.307716 L-Valine + 0.186842 L-Threonine + 0.00793966 Calomide + 0.00793966 10-Formyltetrahydrofolate + 0.00793966 K+ + 0.00793966 Riboflavin + 0.0105758 dGTP + 0.00793966 Mg + 0.00793966 Spermidine + 0.270429 L-Isoleucine + 0.00793966 5-Methyltetrahydrofolate + 0.0105758 dCTP + 0.0163005 TTP + 0.00793966 Siroheme + 0.00180606 Bactoprenyl diphosphate + 0.00793966 Fe2+ + 0.00793966 fe3 + 0.00180606 tcam + 0.00793966 ACP + 0.00793966 2-Demethylmenaquinone 8 + 0.00793966 Menaquinone 8 + 0.00858713 phosphatidylethanolamine dioctadecanoyl + 0.00858713 Phosphatidylglycerol dioctadecanoyl + 0.00793966 Ubiquinone-8 + 0.00180606 Peptidoglycan polymer (n subunits) + 0.00180606 glycerol teichoic acid (n=45), linked, unsubstituted + 0.00180606 glycerol teichoic acid (n=45), linked, D-ala substituted + 0.00180606 glycerol teichoic acid (n=45), linked, glucose substituted + 0.00858713 Diisoheptadecanoylphosphatidylethanolamine + 0.00858713 Dianteisoheptadecanoylphosphatidylethanolamine + 0.00858713 Diisoheptadecanoylphosphatidylglycerol + 0.00858713 Dianteisoheptadecanoylphosphatidylglycerol + 0.00180606 Stearoyllipoteichoic acid (n=24), linked, unsubstituted + 0.00180606 Isoheptadecanoyllipoteichoic acid (n=24), linked, unsubstituted + 0.00180606 Anteisoheptadecanoyllipoteichoic acid (n=24), linked, unsubstituted + 0.00180606 Stearoyllipoteichoic acid (n=24), linked, glucose substituted + 0.00180606 Isoheptadecanoyllipoteichoic acid (n=24), linked, glucose substituted + 0.00180606 Anteisoheptadecanoyllipoteichoic acid (n=24), linked, glucose substituted + 0.00180606 Stearoyllipoteichoic acid (n=24), linked, N-acetyl-D-glucosamine + 0.00180606 Isoheptadecanoyllipoteichoic acid (n=24), linked, N-acetyl-D-glucosamine + 0.00180606 Anteisoheptadecanoyllipoteichoic acid (n=24), linked, N-acetyl-D-glucosamine + 0.00180606 Stearoyllipoteichoic acid (n=24), linked, D-alanine substituted + 0.00180606 Isoheptadecanoyllipoteichoic acid (n=24), linked, D-alanine substituted + 0.00180606 Anteisoheptadecanoyllipoteichoic acid (n=24), linked, D-alanine substituted + 0.00858713 Stearoylcardiolipin (B. subtilis) + 0.00858713 Isoheptadecanoylcardiolipin (B. subtilis) + 0.00858713 Anteisoheptadecanoylcardiolipin (B. subtilis) + Protein biosynthesis + DNA replication + RNA transcription => 45.354 H2O + 41.257 ADP + 41.2491 Phosphate + 0.184899 PPi + 0.00793966 Dimethylbenzimidazole + 0.00793966 Cobinamide + Biomass + 0.00793966 apo-ACP + 0.00722423 Peptidoglycan polymer (n-1 subunits) | cytosol | - | - | -
Teichoic acid (glucose substituted) export | Prenol-45n teichoic acid-glucose substituted + Peptidoglycan polymer (n-1 subunits) <=> H+ + Undecaprenylphosphate + glycerol teichoic acid (n=45), linked, glucose substituted | cytosol | 3.6.3.40 | (1423802_._3_._peg_._553 or 1423802_._3_._peg_._554) and 1423802_._3_._peg_._362 | -
Teichoic acid (unsubstituted) export | Prenol-45n teichoic acid + Peptidoglycan polymer (n-1 subunits) <=> H+ + Undecaprenylphosphate + glycerol teichoic acid (n=45), linked, unsubstituted | cytosol | 3.6.3.40 | (1423802_._3_._peg_._553 or 1423802_._3_._peg_._554) and 1423802_._3_._peg_._362 | -
Teichoic acid (D-alanine substituted) export | Prenol-45n teichoic acid-alanine substituted + Peptidoglycan polymer (n-1 subunits) <=> H+ + Undecaprenylphosphate + glycerol teichoic acid (n=45), linked, D-ala substituted | cytosol | 3.6.3.40 | (1423802_._3_._peg_._553 or 1423802_._3_._peg_._554) and 1423802_._3_._peg_._362 | -
Peptidoglycan subunit synthesis | Undecaprenyl-diphospho-N-acetylmuramoyl--N-acetylglucosamine-L-ala-D-glu-meso-2-6-diaminopimeloyl-D-ala-D-ala + Peptidoglycan polymer (n-1 subunits) <=> Bactoprenyl diphosphate + Peptidoglycan polymer (n subunits) | cytosol | - | 1423802_._3_._peg_._651 or 1423802_._3_._peg_._840 or 1423802_._3_._peg_._841 | -
aminopeptidase | H2O + gly-asp-L <=> Glycine + L-Aspartate | cytosol | 3.4.13.18 | 1423802_._3_._peg_._1124 | -
Gly-Phe aminopeptidase | H2O + Gly-Phe <=> Glycine + L-Phenylalanine | cytosol | 3.4.11.2 | 1423802_._3_._peg_._1124 | -
aminopeptidase | H2O + L-alanylglycine <=> Glycine + L-Alanine | cytosol | 3.4.13.18 | 1423802_._3_._peg_._1124 | -
Gly-Try aminopeptidase | H2O + Gly-Tyr <=> Glycine + L-Tyrosine | cytosol | 3.4.11.2 | 1423802_._3_._peg_._1124 | -
aminopeptidase | H2O + Gly-Gln <=> Glycine + L-Glutamine | cytosol | 3.4.13.18 | 1423802_._3_._peg_._1124 | -
Gly-Cys aminopeptidase | H2O + Gly-Cys <=> Glycine + L-Cysteine | cytosol | 3.4.11.2 | 1423802_._3_._peg_._1124 | -
methionyl aminopeptidase | H2O + gly-glu-L <=> L-Glutamate + Glycine | cytosol | - | 1423802_._3_._peg_._1124 | -
10-Formyltetrahydrofolate:L-glutamate ligase (ADP-forming) | ATP + L-Glutamate + 10-Formyltetrahydrofolate => ADP + Phosphate + H+ + 10-Formyl-THF-L-glutamate | cytosol | 6.3.2.12, 6.3.2.17 | (1423802_._3_._peg_._150 or 1423802_._3_._peg_._151) and (1423802_._3_._peg_._150 or 1423802_._3_._peg_._151) | -
methionyl aminopeptidase | H2O + ala-L-glu-L <=> L-Glutamate + L-Alanine | cytosol | - | 1423802_._3_._peg_._1124 | -
4-Hydroxy-L-glutamate:2-oxoglutarate aminotransferase | 2-Oxoglutarate + 4-Hydroxy-L-glutamate <=> L-Glutamate + 4-Hydroxy-2-oxoglutarate | cytosol | 2.6.1.23 | 1423802_._3_._peg_._1574 or 1423802_._3_._peg_._1575 | -
ATP:L-glutamate 1-phosphotransferase | ATP + L-Glutamate + H+ <=> ADP + L-Glutamyl 1-phosphate | cytosol | 2.7.2.13 | 1423802_._3_._peg_._393 | -
methionyl aminopeptidase | H2O + ala-L-Thr-L <=> L-Alanine + L-Threonine | cytosol | - | 1423802_._3_._peg_._1124 | -
aminopeptidase | H2O + Ala-Gln <=> L-Alanine + L-Glutamine | cytosol | 3.4.13.18 | 1423802_._3_._peg_._1124 | -
aminopeptidase | H2O + ala-L-asp-L <=> L-Alanine + L-Aspartate | cytosol | 3.4.13.18 | 1423802_._3_._peg_._1124 | -
aminopeptidase | H2O + Ala-His <=> L-Alanine + L-Histidine | cytosol | 3.4.13.18 | 1423802_._3_._peg_._1124 | -
methionyl aminopeptidase | H2O + H+ + met-L-ala-L <=> L-Alanine + L-Methionine | cytosol | - | 1423802_._3_._peg_._1124 | -
aminopeptidase | H2O + Gly-Met <=> Glycine + L-Methionine | cytosol | 3.4.13.18 | 1423802_._3_._peg_._1124 | -
Gly-Leu aminopeptidase | H2O + Gly-Leu <=> Glycine + L-Leucine | cytosol | 3.4.11.2 | 1423802_._3_._peg_._1124 | -
Glycodeoxycholate amidohydrolase | H2O + Glycodeoxycholate <=> Glycine + Deoxycholate | cytosol | 3.5.1.24 | 1423802_._3_._peg_._547 | -
methionyl aminopeptidase | H2O + gly-asn-L <=> Glycine + L-Asparagine | cytosol | - | 1423802_._3_._peg_._1124 | -
Taurodeoxycholate amidohydrolase | H2O + Taurodeoxycholate <=> Taurine + Deoxycholate | cytosol | 3.5.1.24 | 1423802_._3_._peg_._547 | -
thiazole phosphate synthesis | ATP + L-Tyrosine + L-Cysteine + 1-deoxy-D-xylulose5-phosphate => H2O + CO2 + PPi + AMP + L-Alanine + 2 H+ + 4-Methyl-5--2-phosphoethyl-thiazole + 4-Hydroxy-benzylalcohol | cytosol | - | 1423802_._3_._peg_._1504 or 1423802_._3_._peg_._1505 | -
ATP:D-ribose-5-phosphate 1-phosphotransferase | ATP + H+ + ribose-5-phosphate <=> ADP + Ribose 1,5-bisphosphate | cytosol | 2.7.1.18 | 1423802_._3_._peg_._204 | -
rxn03463 | CMP-N-acetylneuraminate + GT1a <=> CMP + H+ + GQ1 | cytosol | 2.4.99.8 | 1423802_._3_._peg_._740 or 1423802_._3_._peg_._741 | -
ATP:nucleoside-phosphate phosphotransferase | ATP + Nucleoside phosphate <=> ADP + NDP | cytosol | 2.7.4.4 | 1423802_._3_._peg_._732 or 1423802_._3_._peg_._733 | -
diacylglycerol kinase (n-C14:1) | ATP + 1,2-Diacyl-sn-glycerol ditetradec-7-enoyl <=> ADP + 1,2-ditetradec-7-enoyl-sn-glycerol 3-phosphate | cytosol | 2.7.1.107 | 1423802_._3_._peg_._567 | -
CDP-diacylglycerol synthetase (n-C14:1) | CTP + 1,2-ditetradec-7-enoyl-sn-glycerol 3-phosphate <=> PPi + H+ + CDP-1,2-ditetradec-7-enoylglycerol | cytosol | 2.7.7.41 | 1423802_._3_._peg_._34 | -
Phosphatidylglycerol synthase (n-C14:1) | Glycerol-3-phosphate + CDP-1,2-ditetradec-7-enoylglycerol <=> CMP + Phosphatidylglycerophosphate ditetradec-7-enoyl | cytosol | 2.7.8.5 | 1423802_._3_._peg_._136 | -
anteisoheptadecanoyl-Diacylglycerol kinase | ATP + 1,2-Dianteisoheptadecanoyl-sn-glycerol <=> ADP + 1,2-dianteisoheptadecanoyl-sn-glycerol 3-phosphate | cytosol | 2.7.1.107 | 1423802_._3_._peg_._567 | -
anteisoheptadecanoyl-phosphatidate cytidylyltransferase | CTP + 1,2-dianteisoheptadecanoyl-sn-glycerol 3-phosphate <=> PPi + H+ + CDP-1,2-dianteisoheptadecanoylglycerol | cytosol | 2.7.7.41 | 1423802_._3_._peg_._34 | -
anteisoheptadecanoyl-CDPdiacylglycerol:sn-glycerol-3-phosphate 3-phosphatidyltransferase | Glycerol-3-phosphate + CDP-1,2-dianteisoheptadecanoylglycerol <=> CMP + Dianteisoheptadecanoylphosphatidylglycerophosphate | cytosol | 2.7.8.5 | 1423802_._3_._peg_._136 | -
anteisoheptadecanoyl-Phosphatidylglycerophosphate phosphohydrolase | H2O + Dianteisoheptadecanoylphosphatidylglycerophosphate => Phosphate + H+ + Dianteisoheptadecanoylphosphatidylglycerol | cytosol | 3.1.3.27 | - | -
anteisoheptadecanoyl-cardiolipin synthase | 2 Dianteisoheptadecanoylphosphatidylglycerol => Glycerol + Anteisoheptadecanoylcardiolipin (B. subtilis) | cytosol | - | - | -
Glycerophosphodiester phosphodiesterase (Glycerophosphoglycerol) | H2O + Glycerophosphoglycerol <=> H+ + Glycerol-3-phosphate + Glycerol | cytosol | 3.1.4.46 | 1423802_._3_._peg_._1004 | -
isopentadecanoyl-CDPdiacylglycerol:sn-glycerol-3-phosphate 3-phosphatidyltransferase | Glycerol-3-phosphate + CDP-1,2-diisopentadecanoylglycerol <=> CMP + Diisopentadecanoylphosphatidylglycerophosphate | cytosol | 2.7.8.5 | 1423802_._3_._peg_._136 | -
anteisopentadecanoyl-CDPdiacylglycerol:sn-glycerol-3-phosphate 3-phosphatidyltransferase | Glycerol-3-phosphate + CDP-1,2-dianteisopentadecanoylglycerol <=> CMP + Dianteisopentadecanoylphosphatidylglycerophosphate | cytosol | 2.7.8.5 | 1423802_._3_._peg_._136 | -
Phosphatidylglycerol synthase (n-C16:0) | Glycerol-3-phosphate + CDP-1,2-dihexadecanoylglycerol <=> CMP + Phosphatidylglycerophosphate dihexadecanoyl | cytosol | 2.7.8.5 | 1423802_._3_._peg_._136 | -
Phosphatidylglycerol synthase (n-C18:1) | Glycerol-3-phosphate + CDP-1,2-dioctadec-11-enoylglycerol <=> CMP + Phosphatidylglycerophosphate dioctadec-11-enoyl | cytosol | 2.7.8.5 | 1423802_._3_._peg_._136 | -
isohexadecanoyl-CDPdiacylglycerol:sn-glycerol-3-phosphate 3-phosphatidyltransferase | Glycerol-3-phosphate + CDP-1,2-diisohexadecanoylglycerol <=> CMP + Diisohexadecanoylphosphatidylglycerophosphate | cytosol | 2.7.8.5 | 1423802_._3_._peg_._136 | -
Phosphatidylglycerol synthase (n-C18:0) | Glycerol-3-phosphate + CDP-1,2-dioctadecanoylglycerol <=> CMP + Phosphatidylglycerophosphate dioctadecanoyl | cytosol | 2.7.8.5 | 1423802_._3_._peg_._136 | -
Phosphatidylglycerol synthase (n-C14:0) | Glycerol-3-phosphate + CDP-1,2-ditetradecanoylglycerol <=> CMP + Phosphatidylglycerophosphate ditetradecanoyl | cytosol | 2.7.8.5 | 1423802_._3_._peg_._136 | -
isoheptadecanoyl-CDPdiacylglycerol:sn-glycerol-3-phosphate 3-phosphatidyltransferase | Glycerol-3-phosphate + CDP-1,2-diisoheptadecanoylglycerol <=> CMP + Diisoheptadecanoylphosphatidylglycerophosphate | cytosol | 2.7.8.5 | 1423802_._3_._peg_._136 | -
isoheptadecanoyl-Phosphatidylglycerophosphate phosphohydrolase | H2O + Diisoheptadecanoylphosphatidylglycerophosphate => Phosphate + H+ + Diisoheptadecanoylphosphatidylglycerol | cytosol | 3.1.3.27 | - | -
isoheptadecanoyl-cardiolipin synthase | 2 Diisoheptadecanoylphosphatidylglycerol => Glycerol + Isoheptadecanoylcardiolipin (B. subtilis) | cytosol | - | - | -
isotetradecanoyl-CDPdiacylglycerol:sn-glycerol-3-phosphate 3-phosphatidyltransferase | Glycerol-3-phosphate + CDP-1,2-diisotetradecanoylglycerol <=> CMP + Diisotetradecanoylphosphatidylglycerophosphate | cytosol | 2.7.8.5 | 1423802_._3_._peg_._136 | -
Phosphatidylglycerol synthase (n-C12:0) | Glycerol-3-phosphate + CDP-1,2-didodecanoylglycerol <=> CMP + Phosphatidylglycerophosphate didodecanoyl | cytosol | 2.7.8.5 | 1423802_._3_._peg_._136 | -
Phosphatidylglycerol synthase (n-C16:1) | Glycerol-3-phosphate + CDP-1,2-dihexadec-9-enoylglycerol <=> CMP + Phosphatidylglycerophosphate dihexadec-9-enoyl | cytosol | 2.7.8.5 | 1423802_._3_._peg_._136 | -
anteisoheptadecanoyl-glycerol-3-phosphate O-acyltransferase | Glycerol-3-phosphate + fa12coa => CoA + 1-anteisoheptadecanoyl-sn-glycerol 3-phosphate | cytosol | 2.3.1.15 | - | -
anteisoheptadecanoyl-1-acylglycerol-3-phosphate O-acyltransferase | fa12coa + 1-anteisoheptadecanoyl-sn-glycerol 3-phosphate => CoA + H+ + 1,2-dianteisoheptadecanoyl-sn-glycerol 3-phosphate | cytosol | 2.3.1.51 | - | -
Lysophospholipase L2 (2-acylglycerophosphotidate, n-C18:0) | 2 H+ + Glycerol-3-phosphate + ocdca => H2O + 2-octadecanoyl-sn-glycerol 3-phosphate | cytosol | 3.1.1.5 | - | -
Phospholipase A1 (phosphatidate, n-C18:0) (periplasm) | H+ + ocdca + 2-octadecanoyl-sn-glycerol 3-phosphate => H2O + 1,2-dioctadecanoyl-sn-glycerol 3-phosphate | cytosol | 3.1.1.32 | - | -
CDP-diacylglycerol synthetase (n-C18:0) | CTP + 1,2-dioctadecanoyl-sn-glycerol 3-phosphate <=> PPi + H+ + CDP-1,2-dioctadecanoylglycerol | cytosol | 2.7.7.41 | 1423802_._3_._peg_._34 | -
diacylglycerol kinase (n-C18:0) | ATP + 1,2-Diacyl-sn-glycerol dioctadecanoyl <=> ADP + 1,2-dioctadecanoyl-sn-glycerol 3-phosphate | cytosol | 2.7.1.107 | 1423802_._3_._peg_._567 | -
isoheptadecanoyl-glycerol-3-phosphate O-acyltransferase | Glycerol-3-phosphate + fa11coa => CoA + 1-isoheptadecanoyl-sn-glycerol 3-phosphate | cytosol | 2.3.1.15 | - | -
isoheptadecanoyl-1-acylglycerol-3-phosphate O-acyltransferase | fa11coa + 1-isoheptadecanoyl-sn-glycerol 3-phosphate => CoA + H+ + 1,2-diisoheptadecanoyl-sn-glycerol 3-phosphate | cytosol | 2.3.1.51 | - | -
isoheptadecanoyl-Diacylglycerol kinase | ATP + 1,2-Diisoheptadecanoyl-sn-glycerol <=> ADP + 1,2-diisoheptadecanoyl-sn-glycerol 3-phosphate | cytosol | 2.7.1.107 | 1423802_._3_._peg_._567 | -
isoheptadecanoyl-phosphatidate cytidylyltransferase | CTP + 1,2-diisoheptadecanoyl-sn-glycerol 3-phosphate <=> PPi + H+ + CDP-1,2-diisoheptadecanoylglycerol | cytosol | 2.7.7.41 | 1423802_._3_._peg_._34 | -
isoheptadecanoyl-CDPdiacylglycerol-serine O-phosphatidyltransferase | L-Serine + CDP-1,2-diisoheptadecanoylglycerol => CMP + 2 H+ + Diisoheptadecanoylphosphatidylserine | cytosol | 2.7.8.8 | - | -
isoheptadecanoyl-phosphatidylserine decarboxylase | 2 H+ + Diisoheptadecanoylphosphatidylserine => CO2 + Diisoheptadecanoylphosphatidylethanolamine | cytosol | 4.1.1.65 | - | -
anteisoheptadecanoyl-CDPdiacylglycerol-serine O-phosphatidyltransferase | L-Serine + CDP-1,2-dianteisoheptadecanoylglycerol => CMP + 2 H+ + Dianteisoheptadecanoylphosphatidylserine | cytosol | 2.7.8.8 | - | -
anteisoheptadecanoyl-phosphatidylserine decarboxylase | 2 H+ + Dianteisoheptadecanoylphosphatidylserine => CO2 + Dianteisoheptadecanoylphosphatidylethanolamine | cytosol | 4.1.1.65 | - | -
quinone reductase | NADH + H+ + 2-Demethylmenaquinone 8 <=> NAD + 2-Demethylmenaquinol 8 | cytosol | 1.6.5.2, 1.6.5.3 | 1423802_._3_._peg_._1951 | -
rxn03185 | CMP-N-acetylneuraminate + GD1a <=> CMP + H+ + GT1b | cytosol | 2.4.99.8 | 1423802_._3_._peg_._740 or 1423802_._3_._peg_._741 | -
ATP:sedoheptulose 1-phosphotransferase | ATP + Volemulose <=> ADP + Sedoheptulose 1-phosphate | cytosol | 2.7.1.3 | 1423802_._3_._peg_._1231 | -
reduced-riboflavin:NAD+ oxidoreductase | NADH + 2 H+ + Riboflavin <=> NAD + Reduced riboflavin | cytosol | 1.5.1.30, 1.5.1.41 | 1423802_._3_._peg_._744 | -
NAD kinase (dTTP) | NAD + TTP <=> NADP + H+ + dTDP | cytosol | 2.7.1.23 | 1423802_._3_._peg_._1540 or 1423802_._3_._peg_._1541 | -
methionyl aminopeptidase | H2O + gly-pro-L => Glycine + L-Proline | cytosol | - | 1423802_._3_._peg_._1124 | -
lactate oxidation | L-Lactate + Ubiquinone-8 => Pyruvate + Ubiquinol-8 | cytosol | 1.1.2.3 | 1423802_._3_._peg_._2116 | -
isopentadecanoyl-Diacylglycerol kinase | ATP + 1,2-Diisopentadecanoyl-sn-glycerol <=> ADP + 1,2-diisopentadecanoyl-sn-glycerol 3-phosphate | cytosol | 2.7.1.107 | 1423802_._3_._peg_._567 | -
isopentadecanoyl-phosphatidate cytidylyltransferase | CTP + 1,2-diisopentadecanoyl-sn-glycerol 3-phosphate <=> PPi + H+ + CDP-1,2-diisopentadecanoylglycerol | cytosol | 2.7.7.41 | 1423802_._3_._peg_._34 | -
Biuret amidohydrolase | H2O + H+ + Biuret <=> CO2 + NH3 + Urea | cytosol | 3.5.1.84 | 1423802_._3_._peg_._1480 or 1423802_._3_._peg_._1615 | -
diacylglycerol kinase (n-C18:1) | ATP + 1,2-Diacyl-sn-glycerol dioctadec-11-enoyl <=> ADP + 1,2-dioctadec-11-enoyl-sn-glycerol 3-phosphate | cytosol | 2.7.1.107 | 1423802_._3_._peg_._567 | -
CDP-diacylglycerol synthetase (n-C18:1) | CTP + 1,2-dioctadec-11-enoyl-sn-glycerol 3-phosphate <=> PPi + H+ + CDP-1,2-dioctadec-11-enoylglycerol | cytosol | 2.7.7.41 | 1423802_._3_._peg_._34 | -
diacylglycerol kinase (n-C16:0) | ATP + 1,2-Diacyl-sn-glycerol dihexadecanoyl <=> ADP + 1,2-dihexadecanoyl-sn-glycerol 3-phosphate | cytosol | 2.7.1.107 | 1423802_._3_._peg_._567 | -
CDP-diacylglycerol synthetase (n-C16:0) | CTP + 1,2-dihexadecanoyl-sn-glycerol 3-phosphate <=> PPi + H+ + CDP-1,2-dihexadecanoylglycerol | cytosol | 2.7.7.41 | 1423802_._3_._peg_._34 | -
Undecaprenyl-diphospho-N-acetylmuramoyl-(N-acetylglucosamine)- | ATP + NH3 + Undecaprenyl-diphospho-N-acetylmuramoyl-(N-acetylglucosamine)-L-alanyl-D-glutamyl-L-lysyl-D-alanyl-D-alanine => ADP + Phosphate + H+ + Undecaprenyl-diphospho-N-acetylmuramoyl-(N-acetylglucosamine)-L-alanyl-D-glutaminyl-L-lysyl-D-alanyl-D-alanine | cytosol | 6.3.1.2 | 1423802_._3_._peg_._758 or 1423802_._3_._peg_._759 or 1423802_._3_._peg_._760 | -
guanylate kinase (GMP:dATP) | H+ + dATP + GMP <=> GDP + dADP | cytosol | - | 1423802_._3_._peg_._732 or 1423802_._3_._peg_._733 | -
rxn03282 | NAD + 5beta-Cholestane-3alpha,7alpha,26-triol <=> NADH + H+ + 3alpha,7alpha-Dihydroxy-5beta-cholestan-26-al | cytosol | 1.1.1.1 | 1423802_._3_._peg_._1711 or 1423802_._3_._peg_._1712 or 1423802_._3_._peg_._73 or 1423802_._3_._peg_._796 | -
RNA transcription | => RNA transcription | cytosol | - | (1423802_._3_._peg_._1267 or 1423802_._3_._peg_._1268 or 1423802_._3_._peg_._1269) and (1423802_._3_._peg_._1270 or 1423802_._3_._peg_._1271 or 1423802_._3_._peg_._1272 or 1423802_._3_._peg_._1273) and (1423802_._3_._peg_._24 or 1423802_._3_._peg_._25) and (1423802_._3_._peg_._576 or 1423802_._3_._peg_._577 or 1423802_._3_._peg_._578) and (1423802_._3_._peg_._994 or 1423802_._3_._peg_._995) and 1423802_._3_._peg_._1821 and 1423802_._3_._peg_._702 and 1423802_._3_._peg_._963 and 1423802_._3_._peg_._996 | -
N-Methylhexanamide amidohydrolase | H2O + N-Methylhexanamide <=> Methanamine + Hexanoate | cytosol | 3.5.1.39 | 1423802_._3_._peg_._1592 or 1423802_._3_._peg_._1593 | -
alpha-D-Hexose 1-phosphate 1,6-phosphomutase | alpha-D-Hexose 1-phosphate <=> alpha-D-Hexose 6-phosphate | cytosol | 5.4.2.2 | 1423802_._3_._peg_._2165 | -
D-Glucose-1-phosphate:D-glucose-1-phosphate 6-phosphotransferase | 2 H+ + 2 Glucose-1-phosphate <=> D-Glucose + D-glucose-1,6-biphosphate | cytosol | 2.7.1.41 | 1423802_._3_._peg_._1115 | -
D-glucose aldose-ketose-isomerase | D-Glucose <=> D-Fructose | cytosol | 5.3.1.5 | 1423802_._3_._peg_._1683 or 1423802_._3_._peg_._220 | -
ATP:D-fructose 6-phosphotransferase | ATP + D-Fructose <=> ADP + H+ + D-fructose-6-phosphate | cytosol | 2.7.1.1, 2.7.1.4 | 1423802_._3_._peg_._953 | -
ITP:D-fructose-6-phosphate 1-phosphotransferase | ITP + D-fructose-6-phosphate <=> H+ + IDP + D-fructose-1,6-bisphosphate | cytosol | 2.7.1.11 | 1423802_._3_._peg_._1261 or 1423802_._3_._peg_._2163 | -
UTP:D-fructose-6-phosphate 1-phosphotransferase | UTP + D-fructose-6-phosphate <=> UDP + H+ + D-fructose-1,6-bisphosphate | cytosol | 2.7.1.11 | 1423802_._3_._peg_._1261 or 1423802_._3_._peg_._2163 | -
ADP:D-fructose-6-phosphate 1-phosphotransferase | ADP + D-fructose-6-phosphate <=> AMP + 2 H+ + D-fructose-1,6-bisphosphate | cytosol | 2.7.1.146 | 1423802_._3_._peg_._1488 or 1423802_._3_._peg_._1489 | -
CTP:D-fructose-6-phosphate 1-phosphotransferase | CTP + D-fructose-6-phosphate <=> H+ + CDP + D-fructose-1,6-bisphosphate | cytosol | 2.7.1.11 | 1423802_._3_._peg_._1261 or 1423802_._3_._peg_._2163 | -
D-mannose-6-phosphate aldose-ketose-isomerase | D-mannose-6-phosphate <=> D-fructose-6-phosphate | cytosol | 5.3.1.8 | 1423802_._3_._peg_._1406 | -
D-glucose-6-phosphate aldose-ketose-isomerase | D-glucose-6-phosphate <=> D-fructose-6-phosphate | cytosol | 5.3.1.9 | 1423802_._3_._peg_._220 | -
Acetyl-CoA:maltose O-acetyltransferase | Acetyl-CoA + Maltose => CoA + Acetyl-maltose | cytosol | 2.3.1.79 | 1423802_._3_._peg_._1555 | -
aminopeptidase | H2O + Ala-Leu => L-Alanine + L-Leucine | cytosol | 3.4.13.18 | 1423802_._3_._peg_._1124 | -
isotetradecanoyl-lipoteichoic acid synthesis (n=24), linked, unsubstituted | 24 CDPglycerol + Diglucosyl-1,2 diisotetradecanoylglycerol <=> 24 CMP + 24 H+ + Isotetradecanoyllipoteichoic acid (n=24), linked, unsubstituted | cytosol | 2.7.8.12 | 1423802_._3_._peg_._1292 or 1423802_._3_._peg_._1293 or 1423802_._3_._peg_._556 or 1423802_._3_._peg_._557 | -
Secondary_alcohol:NAD+ oxidoreductase | NAD + Secondary alcohol <=> NADH + H+ + Ketone | cytosol | 1.1.1.1 | 1423802_._3_._peg_._1711 or 1423802_._3_._peg_._1712 or 1423802_._3_._peg_._73 or 1423802_._3_._peg_._796 | -
Protein biosynthesis | => Protein biosynthesis | cytosol | - | (1423802_._3_._peg_._108 or 1423802_._3_._peg_._109 or 1423802_._3_._peg_._110) and (1423802_._3_._peg_._1262 or 1423802_._3_._peg_._1263) and (1423802_._3_._peg_._1353 or 1423802_._3_._peg_._1807) and (1423802_._3_._peg_._1510 or 1423802_._3_._peg_._1511) and (1423802_._3_._peg_._152 or 1423802_._3_._peg_._153) and (1423802_._3_._peg_._1853 or 1423802_._3_._peg_._1854) and (1423802_._3_._peg_._1855 or 1423802_._3_._peg_._1856) and (1423802_._3_._peg_._2062 or 1423802_._3_._peg_._2063) and (1423802_._3_._peg_._2073 or 1423802_._3_._peg_._2074) and (1423802_._3_._peg_._2150 or 1423802_._3_._peg_._2151) and (1423802_._3_._peg_._2194 or 1423802_._3_._peg_._2195 or 1423802_._3_._peg_._842 or 1423802_._3_._peg_._843) and (1423802_._3_._peg_._487 or 1423802_._3_._peg_._488) and (1423802_._3_._peg_._492 or 1423802_._3_._peg_._770) and (1423802_._3_._peg_._498 or 1423802_._3_._peg_._499 or 1423802_._3_._peg_._500) and (1423802_._3_._peg_._501 or 1423802_._3_._peg_._502 or 1423802_._3_._peg_._503) and (1423802_._3_._peg_._516 or 1423802_._3_._peg_._517) and (1423802_._3_._peg_._549 or 1423802_._3_._peg_._550) and (1423802_._3_._peg_._571 or 1423802_._3_._peg_._572) and (1423802_._3_._peg_._723 or 1423802_._3_._peg_._724) and (1423802_._3_._peg_._982 or 1423802_._3_._peg_._983) and 1423802_._3_._peg_._1275 and 1423802_._3_._peg_._1326 and 1423802_._3_._peg_._1460 and 1423802_._3_._peg_._1461 and 1423802_._3_._peg_._162 and 1423802_._3_._peg_._1791 and 1423802_._3_._peg_._1793 and 1423802_._3_._peg_._1794 and 1423802_._3_._peg_._1795 and 1423802_._3_._peg_._1796 and 1423802_._3_._peg_._1797 and 1423802_._3_._peg_._1798 and 1423802_._3_._peg_._1799 and 1423802_._3_._peg_._1800 and 1423802_._3_._peg_._1801 and 1423802_._3_._peg_._1802 and 1423802_._3_._peg_._1803 and 1423802_._3_._peg_._1804 and 1423802_._3_._peg_._1805 and 1423802_._3_._peg_._1806 and 1423802_._3_._peg_._1808 and 1423802_._3_._peg_._1809 and 1423802_._3_._peg_._1810 and 1423802_._3_._peg_._1811 and 1423802_._3_._peg_._1812 and 1423802_._3_._peg_._1813 and 1423802_._3_._peg_._1818 and 1423802_._3_._peg_._1819 and 1423802_._3_._peg_._1820 and 1423802_._3_._peg_._1822 and 1423802_._3_._peg_._1829 and 1423802_._3_._peg_._1830 and 1423802_._3_._peg_._1852 and 1423802_._3_._peg_._2006 and 1423802_._3_._peg_._2039 and 1423802_._3_._peg_._2100 and 1423802_._3_._peg_._2130 and 1423802_._3_._peg_._2138 and 1423802_._3_._peg_._40 and 1423802_._3_._peg_._486 and 1423802_._3_._peg_._562 and 1423802_._3_._peg_._573 and 1423802_._3_._peg_._690 and 1423802_._3_._peg_._695 and 1423802_._3_._peg_._710 and 1423802_._3_._peg_._749 and 1423802_._3_._peg_._751 and 1423802_._3_._peg_._784 and 1423802_._3_._peg_._785 and 1423802_._3_._peg_._797 and 1423802_._3_._peg_._809 and 1423802_._3_._peg_._810 and 1423802_._3_._peg_._964 and 1423802_._3_._peg_._978 and 1423802_._3_._peg_._980 | -